Lactobacillus johnsonii strain 770_LJOH (Tjmoutinho/Lactobacillus): Ubiquinone and other terpenoid-quinone biosynthesis
Organism: Lactobacillus johnsonii
7 reactions and 1 gene.
The model file names no subsystems; reactions are grouped by the subsystem or pathway that their identifiers have in BiGG, VMH, KEGG or MetaCyc, so a group may be only a fragment of its pathway.

reaction | equation | compartment | EC | gene rule | PMID
rxn00527_c: L-Tyrosine:2-oxoglutarate aminotransferase | 2-Oxoglutarate + L-Tyrosine ⇌ L-Glutamate + p-hydroxyphenylpyruvate | cytosol | 2.6.1.1, 2.6.1.5, 2.6.1.57 | 33959_._145_._peg_._1386 | -
rxn03893_c: all-trans-octaprenyl-diphosphate:4-hydroxybenzoate 3-octaprenyltransferase | 4-Hydroxybenzoate + Farnesylfarnesylgeraniol → PPi + H+ + 3-Octaprenyl-4-hydroxybenzoate | cytosol | 2.5.1.-, 2.5.1.39 | - | -
rxn03393_c: 3-octaprenyl-4-hydroxybenzoate carboxy-lyase | H+ + 3-Octaprenyl-4-hydroxybenzoate → CO2 + 2-Octaprenylphenol | cytosol | 4.1.1.- | - | -
rxn03397_c | S-Adenosyl-L-methionine + 2-Octaprenyl-6-methoxy-1,4-benzoquinone → S-Adenosyl-homocysteine + H+ + 2-Octaprenyl-3-methyl-6-methoxy-1,4-benzoquinone | cytosol | 2.1.1.201 | - | -
rxn04139_c: 2-Octaprenyl-3-methyl-6-methoxy-1,4-benzoquinone ,NADPH2:oxygen oxidoreductase | NADPH + O2 + H+ + 2-Octaprenyl-3-methyl-6-methoxy-1,4-benzoquinone → H2O + NADP + 2-Octaprenyl-3-methyl-5-hydroxy-6-methoxy-1,4-benzoquinone | cytosol | 1.14.13.- | - | -
rxn11946_c: 3-demethylubiquinone-9 3-o-methyltransferase | S-Adenosyl-L-methionine + 2-Octaprenyl-3-methyl-5-hydroxy-6-methoxy-1,4-benzoquinone → S-Adenosyl-homocysteine + H+ + Ubiquinone-8 | cytosol | 2.1.1.64 | - | -
rxn03395_c: S-adenosyl-L-methionine:3-(all-trans-octaprenyl)benzene-1,2-diol 2-O-methyltransferase | S-Adenosyl-L-methionine + 2-Octaprenyl-6-hydroxyphenol → S-Adenosyl-homocysteine + H+ + 2-Octaprenyl-6-methoxyphenol | cytosol | 2.1.1.222 | - | -